One subsystem of The Consensus Genome-Scale Metabolic Model of Yeast (hongzhonglu/digital_cell_course), a genome-scale metabolic model of Saccharomyces cerevisiae S288C: 5 reactions and 8 genes.

1. chitin synthase, EC 2.4.1.16
   UDP-N-acetyl-alpha-D-glucosamine → chitin + H+ + UDP  (cytoplasm)
   Genes: CHS3 [YBR023C] or CHS2 [YBR038W] or CHS1 [YNL192W]
   Evidence: PMID 16408321

2. [1,4-(N-Acetyl-beta-D-glucosaminyl)]n glycanohydrolase, EC 3.2.1.14
   chitin + H2O ⇌ N-Acetyl-D-glucosamine  (cytoplasm)
   Genes: CTS2 [YDR371W] or CTS1 [YLR286C]
   Note: added after new annotation (PR #142)

3. glucosamine-6-phosphate deaminase
   alpha-D-glucosamine 6-phosphate + H2O → ammonium + D-fructose 6-phosphate  (cytoplasm)
   Evidence: PMID 369615

4. NADH:ferricytochrome-b5 oxidoreductase, EC 1.6.2.2
   NADH + 2 Ferricytochrome b5 ⇌ H+ + NAD + 2 Ferrocytochrome b5  (endoplasmic reticulum membrane)
   Genes: CBR1 [YIL043C] or PGA3 [YML125C]
   Note: added after new annotation (PR #142)

5. NADH-cytochrome b5 reductase 1 (EC 1.6.2.2) (Microsomal cytochrome b reductase) (P35)
   NADH + 2 Ferricytochrome b5 ⇌ H+ + NAD + 2 Ferrocytochrome b5  (mitochondrion)
   Genes: CBR1 [YIL043C] or MCR1 [YKL150W] or PGA3 [YML125C]
   Note: added after new annotation (PR #142)

Genes: CHS3, CHS2, CHS1, CBR1, PGA3, MCR1, CTS2, CTS1

Subsystem: Amino sugar and nucleotide sugar metabolism